One subsystem of Lactobacillus fermentum NB-22 (Tjmoutinho/Lactobacillus), a genome-scale metabolic model of Limosilactobacillus fermentum: 4 reactions and 3 genes.
The model file names no subsystems; reactions are grouped by the subsystem or pathway that their identifiers have in BiGG, VMH, KEGG or MetaCyc, so a group may be only a fragment of its pathway.

reaction | equation | compartment | EC | gene rule | PMID
Glycolate:NADP+ oxidoreductase | NADP + Glycolate <-> NADPH + Glyoxalate + H+ | cytosol | 1.1.1.26, 1.1.1.79 | 1408443_._3_._peg_._1535 and 1408443_._3_._peg_._1535 | -
Glycolate:NAD+ oxidoreductase | NAD + Glycolate <-> NADH + Glyoxalate + H+ | cytosol | 1.1.1.26, 1.1.1.29, 1.1.99.14 | (1408443_._3_._peg_._1535 and 1408443_._3_._peg_._1535) or 1408443_._3_._peg_._1535 | -
glycine synthase | NAD + Glycine + Tetrahydrofolate <-> NADH + CO2 + NH3 + 5-10-Methylenetetrahydrofolate | cytosol | 1.4.4.2, 1.8.1.4, 2.1.2.10 | 1408443_._3_._peg_._1137 | -
hydroxypyruvate carboxy-lyase (glycolaldehyde-forming) | H+ + Hydroxypyruvate <-> CO2 + Glycolaldehyde | cytosol | 4.1.1.40 | 1408443_._3_._peg_._737 | -

Genes: 1408443_._3_._peg_._1535, 1408443_._3_._peg_._1137, 1408443_._3_._peg_._737

Subsystem: Glyoxylate and dicarboxylate metabolism